PWY-8427 in Isoalcanivorax pacificus
Subsystem of Alcanivorax-pacificus (paromita98/RECONSTRUCTION-OF-GENOME-SCALE-METABOLIC-MODEL), a genome-scale metabolic model of Isoalcanivorax pacificus. It holds 25 reactions and 6 genes.

- (R)-3-Hydroxybutanoyl-[acyl-carrier protein] → H2O + But-2-enoyl-[acyl-carrier protein] in the cytosol. (3R)-3-Hydroxybutanoyl-[acyl-carrier-protein] hydro-lyase (EC 4.2.1.59, 4.2.1.58, 4.2.1.60, 4.2.1.61), encoded by NZ_CP004387_1_2736362_2735931 or NZ_CP004387_1_2795094_2795603.
- (R)-3-Hydroxyacyl-[acyl-carrier protein] ⇌ H2O + But-2-enoyl-[acyl-carrier protein] in the cytosol. 3-hydroxyacyl-[acyl-carrier-protein] dehydratase (n-C4:0) (EC 4.2.1.59, 4.2.1.58, 4.2.1.60, 4.2.1.61), encoded by NZ_CP004387_1_2736362_2735931 or NZ_CP004387_1_2795094_2795603.
- D-3-Hydroxyhexanoyl-[acp] ⇌ H2O + (2E)-Hexenoyl-[acp] in the cytosol. (3R)-3-Hydroxybutanoyl-[acyl-carrier-protein] hydro-lyase (EC 2.3.1.86), encoded by NZ_CP004387_1_1498145_1499656 or NZ_CP004387_1_2578796_2577306 or NZ_CP004387_1_2736362_2735931 or NZ_CP004387_1_2795094_2795603 or NZ_CP004387_1_4140380_4138749.
- R-3-hydroxypalmitoyl-acyl-carrierprotein- ⇌ H2O + (2E)-Hexadecenoyl-[acp] in the cytosol. (3R)-3-Hydroxypalmitoyl-[acyl-carrier-protein] hydro-lyase (EC 2.3.1.86), encoded by NZ_CP004387_1_1498145_1499656 or NZ_CP004387_1_2578796_2577306 or NZ_CP004387_1_2736362_2735931 or NZ_CP004387_1_2795094_2795603 or NZ_CP004387_1_4140380_4138749.
- (R)-3-Hydroxyoctanoyl-[acyl-carrier protein] → H2O + (2E)-Octenoyl-[acp] in the cytosol. (3R)-3-Hydroxybutanoyl-[acyl-carrier-protein] hydro-lyase (EC 2.3.1.86), encoded by NZ_CP004387_1_1498145_1499656 or NZ_CP004387_1_2578796_2577306 or NZ_CP004387_1_2736362_2735931 or NZ_CP004387_1_2795094_2795603 or NZ_CP004387_1_4140380_4138749.
- HMA ⇌ H2O + (2E)-Tetradecenoyl-[acp] in the cytosol. (3R)-3-Hydroxypalmitoyl-[acyl-carrier-protein] hydro-lyase (EC 2.3.1.86), encoded by NZ_CP004387_1_1498145_1499656 or NZ_CP004387_1_2578796_2577306 or NZ_CP004387_1_2736362_2735931 or NZ_CP004387_1_2795094_2795603 or NZ_CP004387_1_4140380_4138749.
- NADP + R-3-hydroxypalmitoyl-acyl-carrierprotein- ⇌ H+ + NADPH + 3-oxohexadecanoyl-acp in the cytosol. (3R)-3-Hydroxypalmitoyl-[acyl-carrier-protein]:NADP+ oxidoreductase (EC 2.3.1.86), encoded by NZ_CP004387_1_1498145_1499656 or NZ_CP004387_1_1878722_1879459 or NZ_CP004387_1_2578796_2577306 or NZ_CP004387_1_4140380_4138749.
- NADP + D-3-Hydroxyhexanoyl-[acp] ⇌ H+ + NADPH + 3-Oxohexanoyl-[acp] in the cytosol. (3R)-3-Hydroxyhexanoyl-[acyl-carrier-protein]:NADP+ oxidoreductase (EC 2.3.1.86), encoded by NZ_CP004387_1_1498145_1499656 or NZ_CP004387_1_1878722_1879459 or NZ_CP004387_1_2578796_2577306 or NZ_CP004387_1_4140380_4138749.
- H+ + NADPH + 3-oxodecanoyl-acp → NADP + (R)-3-Hydroxydecanoyl-[acyl-carrier protein] in the cytosol. (3R)-3-Hydroxydecanoyl-[acyl-carrier-protein]:NADP+ oxidoreductase (EC 2.3.1.86), encoded by NZ_CP004387_1_1498145_1499656 or NZ_CP004387_1_1878722_1879459 or NZ_CP004387_1_2578796_2577306 or NZ_CP004387_1_4140380_4138749.
- (R)-3-Hydroxydecanoyl-[acyl-carrier protein] ⇌ H2O + (2E)-Decenoyl-[acp] in the cytosol. (3R)-3-Hydroxybutanoyl-[acyl-carrier-protein] hydro-lyase (EC 2.3.1.86), encoded by NZ_CP004387_1_1498145_1499656 or NZ_CP004387_1_2578796_2577306 or NZ_CP004387_1_2736362_2735931 or NZ_CP004387_1_2795094_2795603 or NZ_CP004387_1_4140380_4138749.
- NADP + (R)-3-Hydroxybutanoyl-[acyl-carrier protein] ⇌ H+ + NADPH + Acetoacetyl-ACP in the cytosol. (3R)-3-Hydroxybutanoyl-[acyl-carrier protein]:NADP+ oxidoreductase (EC 2.3.1.86), encoded by NZ_CP004387_1_1498145_1499656 or NZ_CP004387_1_1878722_1879459 or NZ_CP004387_1_2578796_2577306 or NZ_CP004387_1_4140380_4138749.
- NADP + D-3-Hydroxydodecanoyl-[acp] ⇌ H+ + NADPH + 3-oxododecanoyl-acp in the cytosol. (3R)-3-Hydroxydodecanoyl-[acyl-carrier-protein]:NADP+ oxidoreductase (EC 2.3.1.86), encoded by NZ_CP004387_1_1498145_1499656 or NZ_CP004387_1_1878722_1879459 or NZ_CP004387_1_2578796_2577306 or NZ_CP004387_1_4140380_4138749.
- NADP + (R)-3-Hydroxyoctanoyl-[acyl-carrier protein] ⇌ H+ + NADPH + 3-oxooctanoyl-acp in the cytosol. (3R)-3-Hydroxyoctanoyl-[acyl-carrier-protein]:NADP+ oxidoreductase (EC 2.3.1.86), encoded by NZ_CP004387_1_1498145_1499656 or NZ_CP004387_1_1878722_1879459 or NZ_CP004387_1_2578796_2577306 or NZ_CP004387_1_4140380_4138749.
- NADP + HMA ⇌ H+ + NADPH + 3-oxotetradecanoyl-acp in the cytosol. (3R)-3-Hydroxytetradecanoyl-[acyl-carrier-protein]:NADP+ oxidoreductase (EC 2.3.1.86), encoded by NZ_CP004387_1_1498145_1499656 or NZ_CP004387_1_1878722_1879459 or NZ_CP004387_1_2578796_2577306 or NZ_CP004387_1_4140380_4138749.
- R-3-hydroxypalmitoyl-acyl-carrierprotein- ⇌ H2O + 2-Hexadecenoyl-[acyl-carrier protein] in the cytosol. (3R)-3-Hydroxypalmitoyl-[acyl-carrier protein] hydro-lyase (EC 4.2.1.59, 4.2.1.58, 4.2.1.60, 4.2.1.61), encoded by NZ_CP004387_1_2736362_2735931 or NZ_CP004387_1_2795094_2795603.
- H+ + NADPH + 3-oxo-cis-dodec-5-enoyl-[acyl-carrier protein] ⇌ NADP + (R)-3-hydroxy-cis-dodec-5-enoyl-[acyl-carrier protein] in the cytosol. 3-oxoacyl-[acyl-carrier-protein] reductase (n-C12:1) (EC 1.1.1.100), encoded by NZ_CP004387_1_1878722_1879459.
- (R)-3-hydroxy-cis-dodec-5-enoyl-[acyl-carrier protein] → H2O + trans-3-cis-5-dodecenoyl-[acyl-carrier protein] in the cytosol. 3-hydroxyacyl-[acyl-carrier-protein] dehydratase (n-C12:1) (EC 4.2.1.59, 4.2.1.58, 4.2.1.60, 4.2.1.61), encoded by NZ_CP004387_1_2736362_2735931 or NZ_CP004387_1_2795094_2795603.
- H+ + NADPH + 3-oxo-cis-myristol-7-eoyl-[acyl-carrier protein] ⇌ NADP + (R)-3-hydroxy-cis-myristol-7-eoyl-[acyl-carrier protein] in the cytosol. 3-oxoacyl-[acyl-carrier-protein] reductase (n-C14:1) (EC 1.1.1.100), encoded by NZ_CP004387_1_1878722_1879459.
- (R)-3-hydroxy-cis-myristol-7-eoyl-[acyl-carrier protein] → H2O + trans-3-cis-7-myristoleoyl-[acyl-carrier protein] in the cytosol. 3-hydroxyacyl-[acyl-carrier-protein] dehydratase (n-C14:1) (EC 4.2.1.59, 4.2.1.58, 4.2.1.60, 4.2.1.61), encoded by NZ_CP004387_1_2736362_2735931 or NZ_CP004387_1_2795094_2795603.
- H+ + NADPH + 3-oxo-cis-palm-9-eoyl-[acyl-carrier protein] ⇌ NADP + (R)-3-hydroxy-cis-palm-9-eoyl-[acyl-carrier protein] in the cytosol. 3-oxoacyl-[acyl-carrier-protein] reductase (n-C16:1) (EC 1.1.1.100), encoded by NZ_CP004387_1_1878722_1879459.
- (R)-3-hydroxy-cis-palm-9-eoyl-[acyl-carrier protein] → H2O + trans-3-cis-9-palmitoleoyl-[acyl-carrier protein] in the cytosol. 3-hydroxyacyl-[acyl-carrier-protein] dehydratase (n-C16:1) (EC 4.2.1.59, 4.2.1.58, 4.2.1.60, 4.2.1.61), encoded by NZ_CP004387_1_2736362_2735931 or NZ_CP004387_1_2795094_2795603.
- H+ + NADPH + 3-Oxooctadecanoyl-[acyl-carrier protein] ⇌ NADP + R-3-Hydroxyoctadecanoyl-acyl-carrierprotein- in the cytosol. 3-oxoacyl-[acyl-carrier-protein] reductase (n-C18:0) (EC 1.1.1.100), encoded by NZ_CP004387_1_1878722_1879459.
- R-3-Hydroxyoctadecanoyl-acyl-carrierprotein- → H2O + trans-octadec-2-enoyl-[acyl-carrier protein] in the cytosol. 3-hydroxyacyl-[acyl-carrier-protein] dehydratase (n-C18:0) (EC 4.2.1.59, 4.2.1.58, 4.2.1.60, 4.2.1.61), encoded by NZ_CP004387_1_2736362_2735931 or NZ_CP004387_1_2795094_2795603.
- H+ + NADPH + 3-oxo-cis-vacc-11-enoyl-[acyl-carrier protein] ⇌ NADP + (R)-3-hydroxy-cis-vacc-11-enoyl-[acyl-carrier protein] in the cytosol. 3-oxoacyl-[acyl-carrier-protein] reductase (n-C18:1) (EC 1.1.1.100), encoded by NZ_CP004387_1_1878722_1879459.
- (R)-3-hydroxy-cis-vacc-11-enoyl-[acyl-carrier protein] → H2O + trans-3-cis-11-vacceoyl-[acyl-carrier protein] in the cytosol. 3-hydroxyacyl-[acyl-carrier-protein] dehydratase (n-C18:1) (EC 4.2.1.59, 4.2.1.58, 4.2.1.60, 4.2.1.61), encoded by NZ_CP004387_1_2736362_2735931 or NZ_CP004387_1_2795094_2795603.